374930.9 (emmamglass/PATHGENN): Citrate cycle (TCA cycle)
Organism: Haemophilus influenzae PittEE
7 reactions and 13 genes.
The model file names no subsystems; reactions are grouped by the subsystem or pathway that their identifiers have in BiGG, VMH, KEGG or MetaCyc, so a group may be only a fragment of its pathway.
Identifiers like hin:HI0834 are KEGG genes, often of other species, which seem to stand in for this genome's matching genes.

- Succinate + Q <=> QH2 + Fumarate in the cytosol. Complex_II (EC 1.3.5.1), encoded by hin:HI0834 or hip:CGSHiEE_07900 or hip:CGSHiEE_07885 or caba:SBC2_75270 or hpr:PARA_05120 or lhk:LHK_02418 or hip:CGSHiEE_07895.
- L-Malate <=> H2O + Fumarate in the cytosol. Fumarate Hydratase (EC 4.2.1.2), encoded by hip:CGSHiEE_04570.
- ATP + CoA + Succinate <=> ADP + Phosphate + Succinyl-CoA in the cytosol. Succinate Thiokinase (EC 6.2.1.5), encoded by hip:CGSHiEE_06060 or hip:CGSHiEE_06055.
- Succinyl-CoA + Dihydrolipoamide-E <=> S-Succinyldihydrolipoamide-E + CoA in the cytosol. 2-oxoacid dehydrogenase family protein (EC 2.3.1.61), encoded by hip:CGSHiEE_03745.
- 3-Carboxy-1-hydroxypropyl-ThPP + Enzyme N6-(lipoyl)lysine <=> TPP + S-Succinyldihydrolipoamide-E in the cytosol. 2-oxoglutarate dehydrogenase E1 component, putative / oxoglutarate decarboxylase, putative / alpha-ketoglutaric dehydrogenase, putative (EC 1.2.4.2), encoded by hip:CGSHiEE_03740.
- 2-Oxoglutarate + TPP + H+ => 3-Carboxy-1-hydroxypropyl-ThPP + CO2 in the cytosol. 2-Oxoglutarate Dehydrogenase E1 Component, Putative / Oxoglutarate Decarboxylase, Putative / Alpha-Ketoglutaric Dehydrogenase, Putative (EC 1.2.4.2), encoded by hip:CGSHiEE_03740.
- NAD + L-Malate <=> NADH + Oxaloacetate + H+ in the cytosol. Malate Dehydrogenase (Nad) (EC 1.1.1.299, 1.1.1.37), encoded by hip:CGSHiEE_05985.